De Novo Triacylglycerol Biosynthesis TG(18:0/22:5(7Z,10Z,13Z,16Z,19Z)/22:6(4Z,7Z,10Z,13Z,16Z,19Z)) (SMP0066088, PW067098)

Organism: Mus musculus
Category: Metabolic

Summary
A triglyceride (TG, triacylglycerol, TAG, or triacylglyceride) is an ester derived from glycerol and three fatty acids. Triglycerides are the main constituents of body fat in humans and other animals, as well as vegetable fat. They are also present in the blood to enable the bidirectional transference of adipose fat and blood glucose from the liver, and are a major component of human skin oils (Wikipedia). De novo biosynthesis of triglycerides is also known as the phosphatidic acid pathway, and it is mainly associated with the liver and adipose tissue. All membrane-localized enzymes are coloured dark green in the image. First, dihydroxyacetone phosphate (or glycerone phosphate) from glycolysis is used by the cytosolic enzyme glycerol-3-phosphate dehydrogenase [NAD(+)] to synthesize sn-glycerol 3-phosphate. Second, the mitochondrial outer membrane enzyme glycerol-3-phosphate acyltransferase esterifies an acyl-group to the sn-1 position of sn-glycerol 3-phosphate to form 1-acyl-sn-glycerol 3-phosphate (lysophosphatidic acid or LPA). The next three steps are localized to the endoplasmic reticulum membrane. The enzyme 1-acyl-sn-glycerol-3-phosphate acyltransferase converts LPA into phosphatidic acid (1,2-diacyl-sn-glycerol 3-phosphate) by esterifying an acyl-group to the sn-2 position of the glycerol backbone. Next, magnesium-dependent phosphatidate phosphatase catalyzes the conversion of phosphatidic acid into diacylglycerol. Last, the enzyme diacylglycerol O-acyltransferase synthesizes triacylglycerol from diacylglycerol and a fatty acyl-CoA.

Reactions and transport
1. NADH + Dihydroxyacetone phosphate + Hydrogen Ion => NAD + Glycerol 3-phosphate; catalysed by Glycerol-3-phosphate dehydrogenase [NAD(+)], cytoplasmic (Gpd1)
2. Stearoyl-CoA + Glycerol 3-phosphate => Coenzyme A + LPA(18:0/0:0); catalysed by Glycerol-3-phosphate acyltransferase 1, mitochondrial (Gpam)
3. Transport: LPA(18:0/0:0) [Mitochondrial Outer Membrane] => LPA(18:0/0:0) [Endoplasmic Reticulum Membrane]
4. Clupanodonoyl-CoA + LPA(18:0/0:0) => Coenzyme A + PA(18:0/22:5(7Z,10Z,13Z,16Z,19Z)); catalysed by 1-acyl-sn-glycerol-3-phosphate acyltransferase beta (Agpat2)
5. PA(18:0/22:5(7Z,10Z,13Z,16Z,19Z)) + Water => Phosphate + DG(18:0/22:5(7Z,10Z,13Z,16Z,19Z)/0:0); catalysed by Phosphatidate phosphatase LPIN1 (Lpin1)
6. Docosahexaenoyl-CoA + DG(18:0/22:5(7Z,10Z,13Z,16Z,19Z)/0:0) => Coenzyme A + TG(18:0/22:5(7Z,10Z,13Z,16Z,19Z)/22:6(4Z,7Z,10Z,13Z,16Z,19Z)); catalysed by Diacylglycerol O-acyltransferase 1 (Dgat1)

Linked pathways
Glycolysis via Dihydroxyacetone phosphate

Proteins
Diacylglycerol O-acyltransferase 1 (Dgat1, Q9Z2A7); Glycerol-3-phosphate acyltransferase 1, mitochondrial (Gpam, Q61586); Phosphatidate phosphatase LPIN1 (Lpin1, Q91ZP3); 1-acyl-sn-glycerol-3-phosphate acyltransferase beta (Agpat2, Q8K3K7); Glycerol-3-phosphate dehydrogenase [NAD(+)], cytoplasmic (Gpd1, P13707)

Metabolites
Clupanodonoyl-CoA; Coenzyme A; DG(18:0/22:5(7Z,10Z,13Z,16Z,19Z)/0:0); Dihydroxyacetone phosphate; Docosahexaenoyl-CoA; Glycerol 3-phosphate; Hydrogen Ion; LPA(18:0/0:0); NAD; NADH; PA(18:0/22:5(7Z,10Z,13Z,16Z,19Z)); Phosphate; Stearoyl-CoA; TG(18:0/22:5(7Z,10Z,13Z,16Z,19Z)/22:6(4Z,7Z,10Z,13Z,16Z,19Z)); Water